Vitamin E metabolism in Homo sapiens (part 3 of 3)
Subsystem of ecModel_batch (SysBioChalmers/EnzymeConstrained_humanModels), a genome-scale metabolic model of Homo sapiens. It holds 320 reactions and 28 genes.

- 1.5288e-07 prot_Q99714 [extracellular] + pmet_HMR_6484 [mitochondria] -> 9-carboxy-alpha-chromanol [mitochondria] + acetyl-CoA [mitochondria] + AMP [mitochondria] + H2O2 [mitochondria] + NADH [mitochondria] + PPi [mitochondria]. (No2), encoded by HSD17B10.
- 2.3837e-06 prot_P40939 [extracellular] + pmet_HMR_6484 [mitochondria] -> 9-carboxy-alpha-chromanol [mitochondria] + acetyl-CoA [mitochondria] + AMP [mitochondria] + H2O2 [mitochondria] + NADH [mitochondria] + PPi [mitochondria]. (No3), encoded by HADHA.
- 12.8601 prot_O15254 [extracellular] + pmet_HMR_6484 [mitochondria] -> 9-carboxy-alpha-chromanol [mitochondria] + acetyl-CoA [mitochondria] + AMP [mitochondria] + H2O2 [mitochondria] + NADH [mitochondria] + PPi [mitochondria]. (No4), encoded by ACOX3.
- 8.4175e-07 prot_O00154 [extracellular] + pmet_HMR_6484 [mitochondria] -> 9-carboxy-alpha-chromanol [mitochondria] + acetyl-CoA [mitochondria] + AMP [mitochondria] + H2O2 [mitochondria] + NADH [mitochondria] + PPi [mitochondria]. (No5), encoded by ACOT7.
- 1.5964e-07 prot_O14734 [extracellular] + pmet_HMR_6484 [mitochondria] -> 9-carboxy-alpha-chromanol [mitochondria] + acetyl-CoA [mitochondria] + AMP [mitochondria] + H2O2 [mitochondria] + NADH [mitochondria] + PPi [mitochondria]. (No6), encoded by ACOT8.
- 8.4175e-07 prot_P49753 [extracellular] + pmet_HMR_6484 [mitochondria] -> 9-carboxy-alpha-chromanol [mitochondria] + acetyl-CoA [mitochondria] + AMP [mitochondria] + H2O2 [mitochondria] + NADH [mitochondria] + PPi [mitochondria]. (No7), encoded by ACOT2.
- 4.9017e-08 prot_P30084 [extracellular] + pmet_HMR_6484 [mitochondria] -> 9-carboxy-alpha-chromanol [mitochondria] + acetyl-CoA [mitochondria] + AMP [mitochondria] + H2O2 [mitochondria] + NADH [mitochondria] + PPi [mitochondria]. (No8), encoded by ECHS1.
- 4.6296e-05 prot_Q6PCB7 [extracellular] + pmet_HMR_6484 [mitochondria] -> 9-carboxy-alpha-chromanol [mitochondria] + acetyl-CoA [mitochondria] + AMP [mitochondria] + H2O2 [mitochondria] + NADH [mitochondria] + PPi [mitochondria]. (No9), encoded by SLC27A1.
- 1.4172e-06 prot_P51659 [extracellular] + pmet_HMR_6484 [mitochondria] -> 9-carboxy-alpha-chromanol [mitochondria] + acetyl-CoA [mitochondria] + AMP [mitochondria] + H2O2 [mitochondria] + NADH [mitochondria] + PPi [mitochondria]. (No10), encoded by HSD17B4.
- 1.8769e-05 prot_P55084 [extracellular] + pmet_HMR_6484 [mitochondria] -> 9-carboxy-alpha-chromanol [mitochondria] + acetyl-CoA [mitochondria] + AMP [mitochondria] + H2O2 [mitochondria] + NADH [mitochondria] + PPi [mitochondria]. (No11), encoded by HADHB.
- 1.5288e-07 prot_Q16836 [extracellular] + pmet_HMR_6484 [mitochondria] -> 9-carboxy-alpha-chromanol [mitochondria] + acetyl-CoA [mitochondria] + AMP [mitochondria] + H2O2 [mitochondria] + NADH [mitochondria] + PPi [mitochondria]. (No12), encoded by HADH.
- 4.6296e-05 prot_Q5K4L6 [extracellular] + pmet_HMR_6484 [mitochondria] -> 9-carboxy-alpha-chromanol [mitochondria] + acetyl-CoA [mitochondria] + AMP [mitochondria] + H2O2 [mitochondria] + NADH [mitochondria] + PPi [mitochondria]. (No13), encoded by SLC27A3.
- 4.6296e-05 prot_Q4L235 [extracellular] + pmet_HMR_6484 [mitochondria] -> 9-carboxy-alpha-chromanol [mitochondria] + acetyl-CoA [mitochondria] + AMP [mitochondria] + H2O2 [mitochondria] + NADH [mitochondria] + PPi [mitochondria]. (No14), encoded by AASDH.
- 12.8601 prot_Q15067 [extracellular] + pmet_HMR_6484 [mitochondria] -> 9-carboxy-alpha-chromanol [mitochondria] + acetyl-CoA [mitochondria] + AMP [mitochondria] + H2O2 [mitochondria] + NADH [mitochondria] + PPi [mitochondria]. (No15), encoded by ACOX1.
- 4.6296e-05 prot_Q96CM8 [extracellular] + pmet_HMR_6484 [mitochondria] -> 9-carboxy-alpha-chromanol [mitochondria] + acetyl-CoA [mitochondria] + AMP [mitochondria] + H2O2 [mitochondria] + NADH [mitochondria] + PPi [mitochondria]. (No16), encoded by ACSF2.
- 4.6296e-05 prot_Q6P1M0 [extracellular] + pmet_HMR_6484 [mitochondria] -> 9-carboxy-alpha-chromanol [mitochondria] + acetyl-CoA [mitochondria] + AMP [mitochondria] + H2O2 [mitochondria] + NADH [mitochondria] + PPi [mitochondria]. (No17), encoded by SLC27A4.
- 1.8769e-05 prot_P42765 [extracellular] + pmet_HMR_6484 [mitochondria] -> 9-carboxy-alpha-chromanol [mitochondria] + acetyl-CoA [mitochondria] + AMP [mitochondria] + H2O2 [mitochondria] + NADH [mitochondria] + PPi [mitochondria]. (No18), encoded by ACAA2.
- 4.6296e-05 prot_Q4G176 [extracellular] + pmet_HMR_6484 [mitochondria] -> 9-carboxy-alpha-chromanol [mitochondria] + acetyl-CoA [mitochondria] + AMP [mitochondria] + H2O2 [mitochondria] + NADH [mitochondria] + PPi [mitochondria]. (No19), encoded by ACSF3.
- 8.4175e-07 prot_Q86TX2 [extracellular] + pmet_HMR_6484 [mitochondria] -> 9-carboxy-alpha-chromanol [mitochondria] + acetyl-CoA [mitochondria] + AMP [mitochondria] + H2O2 [mitochondria] + NADH [mitochondria] + PPi [mitochondria]. (No20), encoded by ACOT1.
- 4.5612e-06 prot_Q9UHK6 [extracellular] + pmet_HMR_6484 [mitochondria] -> 9-carboxy-alpha-chromanol [mitochondria] + acetyl-CoA [mitochondria] + AMP [mitochondria] + H2O2 [mitochondria] + NADH [mitochondria] + PPi [mitochondria]. (No21), encoded by AMACR.
- alpha-tocotrienol [cytosol] + H+ [cytosol] + NADPH [cytosol] + O2 [cytosol] + 0.0006065 prot_Q9HBI6 [extracellular] -> 13-hydroxy-alpha-tocotrienol [cytosol] + H2O [cytosol] + NADP+ [cytosol]. (No1), encoded by CYP4F11.
- 13-hydroxy-alpha-tocotrienol [cytosol] + NADPH [cytosol] + O2 [cytosol] + 0.0006065 prot_Q9HBI6 [extracellular] -> 13-carboxy-alpha-tocotrienol [cytosol] + H+ [cytosol] + H2O [cytosol] + NADP+ [cytosol]. (No1), encoded by CYP4F11.
- 13-carboxy-alpha-tocotrienol + ATP + CoA + 3 H+ + H2O + NAD+ + O2 -> pmet_HMR_6432 in the mitochondria. (arm), encoded by ACAA1 or HSD17B10 or HADHA or ACOX3 or ACOT7 or ACOT8 or ACOT2 or ECHS1 or SLC27A1 or HSD17B4 or HADHB or HADH or SLC27A3 or AASDH or ACOX1 or ACSF2 or SLC27A4 or ACAA2 or ACSF3 or ACOT1 or AMACR.
- 1.8769e-05 prot_P09110 [extracellular] + pmet_HMR_6432 [mitochondria] -> 11-carboxy-alpha-tocotrienol [mitochondria] + AMP [mitochondria] + H2O2 [mitochondria] + NADH [mitochondria] + PPi [mitochondria] + propanoyl-CoA [mitochondria]. (No1), encoded by ACAA1.
- 11-carboxy-alpha-tocotrienol + ATP + CoA + H+ + H2O + NAD+ + O2 -> pmet_HMR_6433 in the mitochondria. (arm), encoded by ACAA1 or HSD17B10 or HADHA or ACOX3 or ACOT7 or ACOT8 or DECR1 or ACOT2 or ECHS1 or SLC27A1 or HSD17B4 or HADHB or HADH or SLC27A3 or AASDH or ACOX1 or ACSF2 or SLC27A4 or ACAA2 or ECI1 or ACSF3 or ACOT1 or ECI2 or AMACR or DECR2.
- 1.8769e-05 prot_P09110 [extracellular] + pmet_HMR_6433 [mitochondria] -> 9-carboxy-alpha-tocotrienol [mitochondria] + acetyl-CoA [mitochondria] + AMP [mitochondria] + H2O2 [mitochondria] + NADH [mitochondria] + PPi [mitochondria]. (No1), encoded by ACAA1.
- 9-carboxy-alpha-tocotrienol + ATP + CoA + 3 H+ + H2O + NAD+ + O2 -> 7-carboxy-alpha-tocotrienol + AMP + H2O2 + NADH + PPi + propanoyl-CoA in the mitochondria. HMR_6434, no gene assigned.
- 7-carboxy-alpha-tocotrienol + ATP + CoA + 3 H+ + H2O + NAD+ + O2 -> pmet_HMR_6435 in the mitochondria. (arm), encoded by ACAA1 or HSD17B10 or HADHA or ACOX3 or ACOT7 or ACOT8 or DECR1 or ACOT2 or ECHS1 or SLC27A1 or HSD17B4 or HADHB or HADH or SLC27A3 or AASDH or ACOX1 or ACSF2 or SLC27A4 or ACAA2 or ECI1 or ACSF3 or ACOT1 or ECI2 or AMACR or DECR2.
- 1.8769e-05 prot_P09110 [extracellular] + pmet_HMR_6435 [mitochondria] -> 5-carboxy-alpha-chromanol [mitochondria] + acetyl-CoA [mitochondria] + AMP [mitochondria] + H2O2 [mitochondria] + NADH [mitochondria] + PPi [mitochondria]. (No1), encoded by ACAA1.
- 1.5288e-07 prot_Q99714 [extracellular] + pmet_HMR_6435 [mitochondria] -> 5-carboxy-alpha-chromanol [mitochondria] + acetyl-CoA [mitochondria] + AMP [mitochondria] + H2O2 [mitochondria] + NADH [mitochondria] + PPi [mitochondria]. (No2), encoded by HSD17B10.
- 2.3837e-06 prot_P40939 [extracellular] + pmet_HMR_6435 [mitochondria] -> 5-carboxy-alpha-chromanol [mitochondria] + acetyl-CoA [mitochondria] + AMP [mitochondria] + H2O2 [mitochondria] + NADH [mitochondria] + PPi [mitochondria]. (No3), encoded by HADHA.
- 12.8601 prot_O15254 [extracellular] + pmet_HMR_6435 [mitochondria] -> 5-carboxy-alpha-chromanol [mitochondria] + acetyl-CoA [mitochondria] + AMP [mitochondria] + H2O2 [mitochondria] + NADH [mitochondria] + PPi [mitochondria]. (No4), encoded by ACOX3.
- 8.4175e-07 prot_O00154 [extracellular] + pmet_HMR_6435 [mitochondria] -> 5-carboxy-alpha-chromanol [mitochondria] + acetyl-CoA [mitochondria] + AMP [mitochondria] + H2O2 [mitochondria] + NADH [mitochondria] + PPi [mitochondria]. (No5), encoded by ACOT7.
- 1.5964e-07 prot_O14734 [extracellular] + pmet_HMR_6435 [mitochondria] -> 5-carboxy-alpha-chromanol [mitochondria] + acetyl-CoA [mitochondria] + AMP [mitochondria] + H2O2 [mitochondria] + NADH [mitochondria] + PPi [mitochondria]. (No6), encoded by ACOT8.
- 6.4094e-05 prot_Q16698 [extracellular] + pmet_HMR_6435 [mitochondria] -> 5-carboxy-alpha-chromanol [mitochondria] + acetyl-CoA [mitochondria] + AMP [mitochondria] + H2O2 [mitochondria] + NADH [mitochondria] + PPi [mitochondria]. (No7), encoded by DECR1.
- 8.4175e-07 prot_P49753 [extracellular] + pmet_HMR_6435 [mitochondria] -> 5-carboxy-alpha-chromanol [mitochondria] + acetyl-CoA [mitochondria] + AMP [mitochondria] + H2O2 [mitochondria] + NADH [mitochondria] + PPi [mitochondria]. (No8), encoded by ACOT2.
- 4.9017e-08 prot_P30084 [extracellular] + pmet_HMR_6435 [mitochondria] -> 5-carboxy-alpha-chromanol [mitochondria] + acetyl-CoA [mitochondria] + AMP [mitochondria] + H2O2 [mitochondria] + NADH [mitochondria] + PPi [mitochondria]. (No9), encoded by ECHS1.
- 4.6296e-05 prot_Q6PCB7 [extracellular] + pmet_HMR_6435 [mitochondria] -> 5-carboxy-alpha-chromanol [mitochondria] + acetyl-CoA [mitochondria] + AMP [mitochondria] + H2O2 [mitochondria] + NADH [mitochondria] + PPi [mitochondria]. (No10), encoded by SLC27A1.
- 1.4172e-06 prot_P51659 [extracellular] + pmet_HMR_6435 [mitochondria] -> 5-carboxy-alpha-chromanol [mitochondria] + acetyl-CoA [mitochondria] + AMP [mitochondria] + H2O2 [mitochondria] + NADH [mitochondria] + PPi [mitochondria]. (No11), encoded by HSD17B4.
- 1.8769e-05 prot_P55084 [extracellular] + pmet_HMR_6435 [mitochondria] -> 5-carboxy-alpha-chromanol [mitochondria] + acetyl-CoA [mitochondria] + AMP [mitochondria] + H2O2 [mitochondria] + NADH [mitochondria] + PPi [mitochondria]. (No12), encoded by HADHB.
- 1.5288e-07 prot_Q16836 [extracellular] + pmet_HMR_6435 [mitochondria] -> 5-carboxy-alpha-chromanol [mitochondria] + acetyl-CoA [mitochondria] + AMP [mitochondria] + H2O2 [mitochondria] + NADH [mitochondria] + PPi [mitochondria]. (No13), encoded by HADH.
- 4.6296e-05 prot_Q5K4L6 [extracellular] + pmet_HMR_6435 [mitochondria] -> 5-carboxy-alpha-chromanol [mitochondria] + acetyl-CoA [mitochondria] + AMP [mitochondria] + H2O2 [mitochondria] + NADH [mitochondria] + PPi [mitochondria]. (No14), encoded by SLC27A3.
- 4.6296e-05 prot_Q4L235 [extracellular] + pmet_HMR_6435 [mitochondria] -> 5-carboxy-alpha-chromanol [mitochondria] + acetyl-CoA [mitochondria] + AMP [mitochondria] + H2O2 [mitochondria] + NADH [mitochondria] + PPi [mitochondria]. (No15), encoded by AASDH.
- 12.8601 prot_Q15067 [extracellular] + pmet_HMR_6435 [mitochondria] -> 5-carboxy-alpha-chromanol [mitochondria] + acetyl-CoA [mitochondria] + AMP [mitochondria] + H2O2 [mitochondria] + NADH [mitochondria] + PPi [mitochondria]. (No16), encoded by ACOX1.
- 4.6296e-05 prot_Q96CM8 [extracellular] + pmet_HMR_6435 [mitochondria] -> 5-carboxy-alpha-chromanol [mitochondria] + acetyl-CoA [mitochondria] + AMP [mitochondria] + H2O2 [mitochondria] + NADH [mitochondria] + PPi [mitochondria]. (No17), encoded by ACSF2.
- 4.6296e-05 prot_Q6P1M0 [extracellular] + pmet_HMR_6435 [mitochondria] -> 5-carboxy-alpha-chromanol [mitochondria] + acetyl-CoA [mitochondria] + AMP [mitochondria] + H2O2 [mitochondria] + NADH [mitochondria] + PPi [mitochondria]. (No18), encoded by SLC27A4.
- 1.8769e-05 prot_P42765 [extracellular] + pmet_HMR_6435 [mitochondria] -> 5-carboxy-alpha-chromanol [mitochondria] + acetyl-CoA [mitochondria] + AMP [mitochondria] + H2O2 [mitochondria] + NADH [mitochondria] + PPi [mitochondria]. (No19), encoded by ACAA2.
- 1.0175e-05 prot_P42126 [extracellular] + pmet_HMR_6435 [mitochondria] -> 5-carboxy-alpha-chromanol [mitochondria] + acetyl-CoA [mitochondria] + AMP [mitochondria] + H2O2 [mitochondria] + NADH [mitochondria] + PPi [mitochondria]. (No20), encoded by ECI1.
- 4.6296e-05 prot_Q4G176 [extracellular] + pmet_HMR_6435 [mitochondria] -> 5-carboxy-alpha-chromanol [mitochondria] + acetyl-CoA [mitochondria] + AMP [mitochondria] + H2O2 [mitochondria] + NADH [mitochondria] + PPi [mitochondria]. (No21), encoded by ACSF3.
- 8.4175e-07 prot_Q86TX2 [extracellular] + pmet_HMR_6435 [mitochondria] -> 5-carboxy-alpha-chromanol [mitochondria] + acetyl-CoA [mitochondria] + AMP [mitochondria] + H2O2 [mitochondria] + NADH [mitochondria] + PPi [mitochondria]. (No22), encoded by ACOT1.
- 1.0175e-05 prot_O75521 [extracellular] + pmet_HMR_6435 [mitochondria] -> 5-carboxy-alpha-chromanol [mitochondria] + acetyl-CoA [mitochondria] + AMP [mitochondria] + H2O2 [mitochondria] + NADH [mitochondria] + PPi [mitochondria]. (No23), encoded by ECI2.
- 4.5612e-06 prot_Q9UHK6 [extracellular] + pmet_HMR_6435 [mitochondria] -> 5-carboxy-alpha-chromanol [mitochondria] + acetyl-CoA [mitochondria] + AMP [mitochondria] + H2O2 [mitochondria] + NADH [mitochondria] + PPi [mitochondria]. (No24), encoded by AMACR.
- 6.4094e-05 prot_Q9NUI1 [extracellular] + pmet_HMR_6435 [mitochondria] -> 5-carboxy-alpha-chromanol [mitochondria] + acetyl-CoA [mitochondria] + AMP [mitochondria] + H2O2 [mitochondria] + NADH [mitochondria] + PPi [mitochondria]. (No25), encoded by DECR2.
- 1.5288e-07 prot_Q99714 [extracellular] + pmet_HMR_6433 [mitochondria] -> 9-carboxy-alpha-tocotrienol [mitochondria] + acetyl-CoA [mitochondria] + AMP [mitochondria] + H2O2 [mitochondria] + NADH [mitochondria] + PPi [mitochondria]. (No2), encoded by HSD17B10.
- 2.3837e-06 prot_P40939 [extracellular] + pmet_HMR_6433 [mitochondria] -> 9-carboxy-alpha-tocotrienol [mitochondria] + acetyl-CoA [mitochondria] + AMP [mitochondria] + H2O2 [mitochondria] + NADH [mitochondria] + PPi [mitochondria]. (No3), encoded by HADHA.
- 12.8601 prot_O15254 [extracellular] + pmet_HMR_6433 [mitochondria] -> 9-carboxy-alpha-tocotrienol [mitochondria] + acetyl-CoA [mitochondria] + AMP [mitochondria] + H2O2 [mitochondria] + NADH [mitochondria] + PPi [mitochondria]. (No4), encoded by ACOX3.
- 8.4175e-07 prot_O00154 [extracellular] + pmet_HMR_6433 [mitochondria] -> 9-carboxy-alpha-tocotrienol [mitochondria] + acetyl-CoA [mitochondria] + AMP [mitochondria] + H2O2 [mitochondria] + NADH [mitochondria] + PPi [mitochondria]. (No5), encoded by ACOT7.
- 1.5964e-07 prot_O14734 [extracellular] + pmet_HMR_6433 [mitochondria] -> 9-carboxy-alpha-tocotrienol [mitochondria] + acetyl-CoA [mitochondria] + AMP [mitochondria] + H2O2 [mitochondria] + NADH [mitochondria] + PPi [mitochondria]. (No6), encoded by ACOT8.
- 6.4094e-05 prot_Q16698 [extracellular] + pmet_HMR_6433 [mitochondria] -> 9-carboxy-alpha-tocotrienol [mitochondria] + acetyl-CoA [mitochondria] + AMP [mitochondria] + H2O2 [mitochondria] + NADH [mitochondria] + PPi [mitochondria]. (No7), encoded by DECR1.
- 8.4175e-07 prot_P49753 [extracellular] + pmet_HMR_6433 [mitochondria] -> 9-carboxy-alpha-tocotrienol [mitochondria] + acetyl-CoA [mitochondria] + AMP [mitochondria] + H2O2 [mitochondria] + NADH [mitochondria] + PPi [mitochondria]. (No8), encoded by ACOT2.
- 4.9017e-08 prot_P30084 [extracellular] + pmet_HMR_6433 [mitochondria] -> 9-carboxy-alpha-tocotrienol [mitochondria] + acetyl-CoA [mitochondria] + AMP [mitochondria] + H2O2 [mitochondria] + NADH [mitochondria] + PPi [mitochondria]. (No9), encoded by ECHS1.
- 4.6296e-05 prot_Q6PCB7 [extracellular] + pmet_HMR_6433 [mitochondria] -> 9-carboxy-alpha-tocotrienol [mitochondria] + acetyl-CoA [mitochondria] + AMP [mitochondria] + H2O2 [mitochondria] + NADH [mitochondria] + PPi [mitochondria]. (No10), encoded by SLC27A1.
- 1.4172e-06 prot_P51659 [extracellular] + pmet_HMR_6433 [mitochondria] -> 9-carboxy-alpha-tocotrienol [mitochondria] + acetyl-CoA [mitochondria] + AMP [mitochondria] + H2O2 [mitochondria] + NADH [mitochondria] + PPi [mitochondria]. (No11), encoded by HSD17B4.
- 1.8769e-05 prot_P55084 [extracellular] + pmet_HMR_6433 [mitochondria] -> 9-carboxy-alpha-tocotrienol [mitochondria] + acetyl-CoA [mitochondria] + AMP [mitochondria] + H2O2 [mitochondria] + NADH [mitochondria] + PPi [mitochondria]. (No12), encoded by HADHB.
- 1.5288e-07 prot_Q16836 [extracellular] + pmet_HMR_6433 [mitochondria] -> 9-carboxy-alpha-tocotrienol [mitochondria] + acetyl-CoA [mitochondria] + AMP [mitochondria] + H2O2 [mitochondria] + NADH [mitochondria] + PPi [mitochondria]. (No13), encoded by HADH.
- 4.6296e-05 prot_Q5K4L6 [extracellular] + pmet_HMR_6433 [mitochondria] -> 9-carboxy-alpha-tocotrienol [mitochondria] + acetyl-CoA [mitochondria] + AMP [mitochondria] + H2O2 [mitochondria] + NADH [mitochondria] + PPi [mitochondria]. (No14), encoded by SLC27A3.
- 4.6296e-05 prot_Q4L235 [extracellular] + pmet_HMR_6433 [mitochondria] -> 9-carboxy-alpha-tocotrienol [mitochondria] + acetyl-CoA [mitochondria] + AMP [mitochondria] + H2O2 [mitochondria] + NADH [mitochondria] + PPi [mitochondria]. (No15), encoded by AASDH.
- 12.8601 prot_Q15067 [extracellular] + pmet_HMR_6433 [mitochondria] -> 9-carboxy-alpha-tocotrienol [mitochondria] + acetyl-CoA [mitochondria] + AMP [mitochondria] + H2O2 [mitochondria] + NADH [mitochondria] + PPi [mitochondria]. (No16), encoded by ACOX1.
- 4.6296e-05 prot_Q96CM8 [extracellular] + pmet_HMR_6433 [mitochondria] -> 9-carboxy-alpha-tocotrienol [mitochondria] + acetyl-CoA [mitochondria] + AMP [mitochondria] + H2O2 [mitochondria] + NADH [mitochondria] + PPi [mitochondria]. (No17), encoded by ACSF2.
- 4.6296e-05 prot_Q6P1M0 [extracellular] + pmet_HMR_6433 [mitochondria] -> 9-carboxy-alpha-tocotrienol [mitochondria] + acetyl-CoA [mitochondria] + AMP [mitochondria] + H2O2 [mitochondria] + NADH [mitochondria] + PPi [mitochondria]. (No18), encoded by SLC27A4.
- 1.8769e-05 prot_P42765 [extracellular] + pmet_HMR_6433 [mitochondria] -> 9-carboxy-alpha-tocotrienol [mitochondria] + acetyl-CoA [mitochondria] + AMP [mitochondria] + H2O2 [mitochondria] + NADH [mitochondria] + PPi [mitochondria]. (No19), encoded by ACAA2.
- 1.0175e-05 prot_P42126 [extracellular] + pmet_HMR_6433 [mitochondria] -> 9-carboxy-alpha-tocotrienol [mitochondria] + acetyl-CoA [mitochondria] + AMP [mitochondria] + H2O2 [mitochondria] + NADH [mitochondria] + PPi [mitochondria]. (No20), encoded by ECI1.
- 4.6296e-05 prot_Q4G176 [extracellular] + pmet_HMR_6433 [mitochondria] -> 9-carboxy-alpha-tocotrienol [mitochondria] + acetyl-CoA [mitochondria] + AMP [mitochondria] + H2O2 [mitochondria] + NADH [mitochondria] + PPi [mitochondria]. (No21), encoded by ACSF3.
- 8.4175e-07 prot_Q86TX2 [extracellular] + pmet_HMR_6433 [mitochondria] -> 9-carboxy-alpha-tocotrienol [mitochondria] + acetyl-CoA [mitochondria] + AMP [mitochondria] + H2O2 [mitochondria] + NADH [mitochondria] + PPi [mitochondria]. (No22), encoded by ACOT1.
- 1.0175e-05 prot_O75521 [extracellular] + pmet_HMR_6433 [mitochondria] -> 9-carboxy-alpha-tocotrienol [mitochondria] + acetyl-CoA [mitochondria] + AMP [mitochondria] + H2O2 [mitochondria] + NADH [mitochondria] + PPi [mitochondria]. (No23), encoded by ECI2.
- 4.5612e-06 prot_Q9UHK6 [extracellular] + pmet_HMR_6433 [mitochondria] -> 9-carboxy-alpha-tocotrienol [mitochondria] + acetyl-CoA [mitochondria] + AMP [mitochondria] + H2O2 [mitochondria] + NADH [mitochondria] + PPi [mitochondria]. (No24), encoded by AMACR.
- 6.4094e-05 prot_Q9NUI1 [extracellular] + pmet_HMR_6433 [mitochondria] -> 9-carboxy-alpha-tocotrienol [mitochondria] + acetyl-CoA [mitochondria] + AMP [mitochondria] + H2O2 [mitochondria] + NADH [mitochondria] + PPi [mitochondria]. (No25), encoded by DECR2.
- 1.5288e-07 prot_Q99714 [extracellular] + pmet_HMR_6432 [mitochondria] -> 11-carboxy-alpha-tocotrienol [mitochondria] + AMP [mitochondria] + H2O2 [mitochondria] + NADH [mitochondria] + PPi [mitochondria] + propanoyl-CoA [mitochondria]. (No2), encoded by HSD17B10.
- 2.3837e-06 prot_P40939 [extracellular] + pmet_HMR_6432 [mitochondria] -> 11-carboxy-alpha-tocotrienol [mitochondria] + AMP [mitochondria] + H2O2 [mitochondria] + NADH [mitochondria] + PPi [mitochondria] + propanoyl-CoA [mitochondria]. (No3), encoded by HADHA.
- 12.8601 prot_O15254 [extracellular] + pmet_HMR_6432 [mitochondria] -> 11-carboxy-alpha-tocotrienol [mitochondria] + AMP [mitochondria] + H2O2 [mitochondria] + NADH [mitochondria] + PPi [mitochondria] + propanoyl-CoA [mitochondria]. (No4), encoded by ACOX3.
- 8.4175e-07 prot_O00154 [extracellular] + pmet_HMR_6432 [mitochondria] -> 11-carboxy-alpha-tocotrienol [mitochondria] + AMP [mitochondria] + H2O2 [mitochondria] + NADH [mitochondria] + PPi [mitochondria] + propanoyl-CoA [mitochondria]. (No5), encoded by ACOT7.
- 1.5964e-07 prot_O14734 [extracellular] + pmet_HMR_6432 [mitochondria] -> 11-carboxy-alpha-tocotrienol [mitochondria] + AMP [mitochondria] + H2O2 [mitochondria] + NADH [mitochondria] + PPi [mitochondria] + propanoyl-CoA [mitochondria]. (No6), encoded by ACOT8.
- 8.4175e-07 prot_P49753 [extracellular] + pmet_HMR_6432 [mitochondria] -> 11-carboxy-alpha-tocotrienol [mitochondria] + AMP [mitochondria] + H2O2 [mitochondria] + NADH [mitochondria] + PPi [mitochondria] + propanoyl-CoA [mitochondria]. (No7), encoded by ACOT2.
- 4.9017e-08 prot_P30084 [extracellular] + pmet_HMR_6432 [mitochondria] -> 11-carboxy-alpha-tocotrienol [mitochondria] + AMP [mitochondria] + H2O2 [mitochondria] + NADH [mitochondria] + PPi [mitochondria] + propanoyl-CoA [mitochondria]. (No8), encoded by ECHS1.
- 4.6296e-05 prot_Q6PCB7 [extracellular] + pmet_HMR_6432 [mitochondria] -> 11-carboxy-alpha-tocotrienol [mitochondria] + AMP [mitochondria] + H2O2 [mitochondria] + NADH [mitochondria] + PPi [mitochondria] + propanoyl-CoA [mitochondria]. (No9), encoded by SLC27A1.
- 1.4172e-06 prot_P51659 [extracellular] + pmet_HMR_6432 [mitochondria] -> 11-carboxy-alpha-tocotrienol [mitochondria] + AMP [mitochondria] + H2O2 [mitochondria] + NADH [mitochondria] + PPi [mitochondria] + propanoyl-CoA [mitochondria]. (No10), encoded by HSD17B4.
- 1.8769e-05 prot_P55084 [extracellular] + pmet_HMR_6432 [mitochondria] -> 11-carboxy-alpha-tocotrienol [mitochondria] + AMP [mitochondria] + H2O2 [mitochondria] + NADH [mitochondria] + PPi [mitochondria] + propanoyl-CoA [mitochondria]. (No11), encoded by HADHB.
- 1.5288e-07 prot_Q16836 [extracellular] + pmet_HMR_6432 [mitochondria] -> 11-carboxy-alpha-tocotrienol [mitochondria] + AMP [mitochondria] + H2O2 [mitochondria] + NADH [mitochondria] + PPi [mitochondria] + propanoyl-CoA [mitochondria]. (No12), encoded by HADH.
- 4.6296e-05 prot_Q5K4L6 [extracellular] + pmet_HMR_6432 [mitochondria] -> 11-carboxy-alpha-tocotrienol [mitochondria] + AMP [mitochondria] + H2O2 [mitochondria] + NADH [mitochondria] + PPi [mitochondria] + propanoyl-CoA [mitochondria]. (No13), encoded by SLC27A3.
- 4.6296e-05 prot_Q4L235 [extracellular] + pmet_HMR_6432 [mitochondria] -> 11-carboxy-alpha-tocotrienol [mitochondria] + AMP [mitochondria] + H2O2 [mitochondria] + NADH [mitochondria] + PPi [mitochondria] + propanoyl-CoA [mitochondria]. (No14), encoded by AASDH.
- 12.8601 prot_Q15067 [extracellular] + pmet_HMR_6432 [mitochondria] -> 11-carboxy-alpha-tocotrienol [mitochondria] + AMP [mitochondria] + H2O2 [mitochondria] + NADH [mitochondria] + PPi [mitochondria] + propanoyl-CoA [mitochondria]. (No15), encoded by ACOX1.
- 4.6296e-05 prot_Q96CM8 [extracellular] + pmet_HMR_6432 [mitochondria] -> 11-carboxy-alpha-tocotrienol [mitochondria] + AMP [mitochondria] + H2O2 [mitochondria] + NADH [mitochondria] + PPi [mitochondria] + propanoyl-CoA [mitochondria]. (No16), encoded by ACSF2.
- 4.6296e-05 prot_Q6P1M0 [extracellular] + pmet_HMR_6432 [mitochondria] -> 11-carboxy-alpha-tocotrienol [mitochondria] + AMP [mitochondria] + H2O2 [mitochondria] + NADH [mitochondria] + PPi [mitochondria] + propanoyl-CoA [mitochondria]. (No17), encoded by SLC27A4.
- 1.8769e-05 prot_P42765 [extracellular] + pmet_HMR_6432 [mitochondria] -> 11-carboxy-alpha-tocotrienol [mitochondria] + AMP [mitochondria] + H2O2 [mitochondria] + NADH [mitochondria] + PPi [mitochondria] + propanoyl-CoA [mitochondria]. (No18), encoded by ACAA2.
- 4.6296e-05 prot_Q4G176 [extracellular] + pmet_HMR_6432 [mitochondria] -> 11-carboxy-alpha-tocotrienol [mitochondria] + AMP [mitochondria] + H2O2 [mitochondria] + NADH [mitochondria] + PPi [mitochondria] + propanoyl-CoA [mitochondria]. (No19), encoded by ACSF3.
- 8.4175e-07 prot_Q86TX2 [extracellular] + pmet_HMR_6432 [mitochondria] -> 11-carboxy-alpha-tocotrienol [mitochondria] + AMP [mitochondria] + H2O2 [mitochondria] + NADH [mitochondria] + PPi [mitochondria] + propanoyl-CoA [mitochondria]. (No20), encoded by ACOT1.
- 4.5612e-06 prot_Q9UHK6 [extracellular] + pmet_HMR_6432 [mitochondria] -> 11-carboxy-alpha-tocotrienol [mitochondria] + AMP [mitochondria] + H2O2 [mitochondria] + NADH [mitochondria] + PPi [mitochondria] + propanoyl-CoA [mitochondria]. (No21), encoded by AMACR.
- gamma-tocotrienol [cytosol] + H+ [cytosol] + NADPH [cytosol] + O2 [cytosol] + 0.0006065 prot_Q9HBI6 [extracellular] -> 13-hydroxy-gamma-tocotrienol [cytosol] + H2O [cytosol] + NADP+ [cytosol]. (No1), encoded by CYP4F11.
- 13-hydroxy-gamma-tocotrienol [cytosol] + NADPH [cytosol] + O2 [cytosol] + 0.0006065 prot_Q9HBI6 [extracellular] -> 13-carboxy-gamma-tocotrienol [cytosol] + H+ [cytosol] + H2O [cytosol] + NADP+ [cytosol]. (No1), encoded by CYP4F11.
- gamma-tocopherol [cytosol] + H+ [cytosol] + NADPH [cytosol] + O2 [cytosol] + 0.0006065 prot_Q9HBI6 [extracellular] -> 13-hydroxy-gamma-tocopherol [cytosol] + H2O [cytosol] + NADP+ [cytosol]. (No1), encoded by CYP4F11.
- 13-hydroxy-gamma-tocopherol [cytosol] + NADPH [cytosol] + O2 [cytosol] + 0.0006065 prot_Q9HBI6 [extracellular] -> 13-carboxy-gamma-tocopherol [cytosol] + H+ [cytosol] + H2O [cytosol] + NADP+ [cytosol]. (No1), encoded by CYP4F11.
- alpha-tocopherol [cytosol] + H+ [cytosol] + NADPH [cytosol] + O2 [cytosol] + 0.0006065 prot_Q9HBI6 [extracellular] -> 13-hydroxy-alpha-tocopherol [cytosol] + H2O [cytosol] + NADP+ [cytosol]. (No1), encoded by CYP4F11.
- 13-hydroxy-alpha-tocopherol [cytosol] + NADPH [cytosol] + O2 [cytosol] + 0.0006065 prot_Q9HBI6 [extracellular] -> 13-carboxy-alpha-tocopherol [cytosol] + H+ [cytosol] + H2O [cytosol] + NADP+ [cytosol]. (No1), encoded by CYP4F11.
- gamma-carboxyethyl-hydroxychroman [cytosol] + UDP-glucuronate [cytosol] + 1.9399e-07 prot_P16662 [extracellular] -> gamma-CEHC-glucuronide [cytosol] + UDP [cytosol]. (No1), encoded by UGT2B7.
- gamma-CEHC-glucuronide [cytosol] + H2O [cytosol] + 1.0064e-06 prot_P08236 [extracellular] -> gamma-carboxyethyl-hydroxychroman [cytosol] + glucuronate [cytosol] + H+ [cytosol]. (No1), encoded by GUSB.
- gamma-carboxyethyl-hydroxychroman [cytosol] + glucuronate [cytosol] + H+ [cytosol] + 1.0064e-06 prot_P08236 [extracellular] -> gamma-CEHC-glucuronide [cytosol] + H2O [cytosol]. (reversible) (No1), encoded by GUSB.
- 3-carboxy-alpha-chromanol [cytosol] + UDP-glucuronate [cytosol] + 1.9399e-07 prot_P16662 [extracellular] -> alpha-CEHC-glucuronide [cytosol] + UDP [cytosol]. (No1), encoded by UGT2B7.
- alpha-CEHC-glucuronide [cytosol] + H2O [cytosol] + 1.0064e-06 prot_P08236 [extracellular] -> 3-carboxy-alpha-chromanol [cytosol] + glucuronate [cytosol] + H+ [cytosol]. (No1), encoded by GUSB.